Pyruvate metabolism in Deinococcus peraridilitoris (strain DSM 19664 / LMG 22246 / CIP 109416 / KR-200)
Subsystem of Path2Models BMID000000142150, a genome-scale metabolic model of Deinococcus peraridilitoris (strain DSM 19664 / LMG 22246 / CIP 109416 / KR-200). It holds 32 reactions and 42 genes.
The model assigns no subsystems; reactions are grouped by the KEGG pathway of their KEGG reaction, so a group may be only a fragment of its pathway. Arrows are two-way because the pipeline did not curate directions.

reaction | equation | compartment | EC | gene rule | PMID
MNXR341_i: Acetyl-CoA:acetyl-CoA C-acetyltransferase | CoA + acetoacetyl-CoA(4-) <=> 2 acetyl-CoA(4-) | intracellular | 2.3.1.16, 2.3.1.9 | Deipe_0179 or Deipe_0568 or Deipe_1203 | -
MNXR15075_i: acetyl-CoA:enzyme N6-(dihydrolipoyl)lysine S-acetyltransferase | dihydrolipoylprotein + acetyl-CoA(4-) <=> CoA + [Dihydrolipoyllysine-residue acetyltransferase] S-acetyldihydrolipoyllysine | intracellular | 2.3.1.12 | Deipe_1178 or Deipe_2773 or Deipe_0855 or Deipe_0857 or Deipe_0915 or Deipe_1175 or Deipe_2774 | -
MNXR59470_i: R03270 | H(+) + [Dihydrolipoyllysine-residue acetyltransferase] S-acetyldihydrolipoyllysine + Thiamine diphosphate <=> 2-Hydroxyethyl-ThPP + Enzyme N6-(lipoyl)lysine | intracellular | 1.2.4.1 | Deipe_0855 or Deipe_0857 or Deipe_2774 or Deipe_0915 or Deipe_1175 or Deipe_1178 or Deipe_2773 | -
MNXR59103_i: pyruvate:thiamin diphosphate acetaldehydetransferase (decarboxylating) | H(+) + H(+) + pyruvate + Thiamine diphosphate <=> CO(2) + 2-Hydroxyethyl-ThPP | intracellular | 1.2.4.1, 2.2.1.6, 4.1.1.1 | Deipe_0855 or Deipe_0857 or Deipe_2774 or Deipe_0013 or Deipe_0014 or Deipe_0915 or Deipe_1175 or Deipe_1178 or Deipe_2773 | -
MNXR4383_i: ATP:oxaloacetate carboxy-lyase (transphosphorylating;phosphoenolpyruvate-forming) | CO(2) + ADP + phosphoenolpyruvate <=> ATP + oxaloacetate | intracellular | 4.1.1.49 | Deipe_3745 or Deipe_3321 | -
MNXR3464_i: (S)-malate:NAD+ oxidoreductase | H(+) + NADH(2-) + oxaloacetate <=> NAD(+) + (S)-malate | intracellular | 1.1.1.299, 1.1.1.37, 1.1.1.38 | Deipe_0633 | -
MNXR2338_i: (S)-malate hydro-lyase (fumarate-forming) | H2O + fumarate(2-) <=> (S)-malate | intracellular | 4.2.1.2 | Deipe_2476 | -
MNXR3470_i: (S)-malate:NAD+ oxidoreductase (decarboxylating) | NAD(+) + (S)-malate <=> NADH(2-) + CO(2) + pyruvate | intracellular | 1.1.1.38, 1.1.1.39, 1.1.1.40, 4.1.1.3 | Deipe_0812 | -
MNXR4381_i: phosphate:oxaloacetate carboxy-lyase (adding phosphate;phosphoenolpyruvate-forming) | H(+) + oxaloacetate + phosphate <=> CO(2) + H2O + phosphoenolpyruvate | intracellular | 4.1.1.31 | Deipe_3321 or Deipe_3745 | -
MNXR35807_i: pyruvate:ubiquinone oxidoreductase | H2O + pyruvate + Ubiquinone <=> CO(2) + acetate + Ubiquinol | intracellular | 1.2.5.1 | Deipe_3888 | -
MNXR390_i: ATP:acetate phosphotransferase | acetyl phosphate(2-) + ADP <=> acetate + ATP | intracellular | 2.7.2.1, 2.7.2.15 | Deipe_3714 | -
MNXR56306_i: ATP:acetate adenylyltransferase | H(+) + acetate + ATP <=> diphosphate(3-) + acetyl AMP | intracellular | 6.2.1.1 | Deipe_0947 | -
MNXR56276_i: acetyl adenylate:CoA acetyltransferase | H(+) + AMP + acetyl-CoA(4-) <=> CoA + acetyl AMP | intracellular | 6.2.1.1 | Deipe_0947 | -
MNXR4389_i: ATP:pyruvate,phosphate phosphotransferase | pyruvate + ATP + phosphate <=> H(+) + diphosphate(3-) + AMP + phosphoenolpyruvate | intracellular | 2.7.9.1 | Deipe_2893 | -
MNXR4545_i: ATP:pyruvate 2-O-phosphotransferase | pyruvate + ATP <=> H(+) + ADP + phosphoenolpyruvate | intracellular | 2.7.1.40 | Deipe_1943 or Deipe_3014 | -
MNXR15015_i: NTP:pyruvate O2-phosphotransferase | pyruvate + ribonucleoside triphosphate <=> ribonucleoside diphosphate + phosphoenolpyruvate | intracellular | 2.7.1.40 | Deipe_1943 | -
MNXR55831_i: GTP:oxaloacetate carboxy-lyase (adding GTP;phosphoenolpyruvate-forming) | H(+) + oxaloacetate + GTP <=> CO(2) + GDP(2-) + phosphoenolpyruvate | intracellular | 4.1.1.32 | Deipe_3321 or Deipe_3745 | -
MNXR56605_i: pyruvate:ferredoxin 2-oxidoreductase (CoA-acetylating) | H(+) + CO(2) + reduced ferredoxin + acetyl-CoA(4-) <=> CoA + oxidized ferredoxin + pyruvate | intracellular | 1.2.7.-, 1.2.7.1 | Deipe_0855 or Deipe_0857 or Deipe_0915 or Deipe_1175 or Deipe_1178 or Deipe_2773 or Deipe_2774 | -
MNXR4175_i: Acetyl-CoA:formate C-acetyltransferase | CoA + pyruvate <=> acetyl-CoA(4-) + formate | intracellular | 1.97.1.4, 2.3.1.54 | Deipe_0855 or Deipe_0857 or Deipe_0915 or Deipe_1175 or Deipe_1178 or Deipe_2773 or Deipe_2774 | -
MNXR3135_i: acetyl-CoA:3-methyl-2-oxobutanoate C-acetyltransferase (thioester-hydrolysing, carboxymethyl-forming) | H2O + acetyl-CoA(4-) + 3-methyl-2-oxobutanoate <=> H(+) + CoA + (2S)-2-isopropylmalate(2-) | intracellular | 2.3.3.13, 4.1.3.12 | Deipe_0016 or Deipe_0569 | -
MNXR2925_i: acetyl-CoA:2-oxoglutarate C-acetyltransferase (thioester-hydrolysing, carboxymethyl forming) | H2O + 2-oxoglutarate + acetyl-CoA(4-) <=> H(+) + (2R)-homocitrate + CoA | intracellular | 2.3.3.14, 4.1.3.21 | Deipe_2766 | -
MNXR3388_i: acetyl-CoA:glyoxylate C-acetyltransferase (thioester-hydrolysing, carboxymethyl-forming) | H2O + acetyl-CoA(4-) + glyoxylate <=> H(+) + CoA + (S)-malate | intracellular | 2.3.3.9, 4.1.3.2 | Deipe_0151 or Deipe_0154 | -
MNXR3468_i: (S)-malate:NADP+ oxidoreductase | H(+) + oxaloacetate + NADPH <=> NADP(+) + (S)-malate | intracellular | 1.1.1.299, 1.1.1.82 | Deipe_0633 | -
MNXR358_i: Acetyl-CoA:carbon-dioxide ligase (ADP-forming) | H(+) + malonyl-CoA(5-) + ADP + phosphate <=> acetyl-CoA(4-) + ATP + bicarbonate | intracellular | 6.4.1.2 | Deipe_0163 or Deipe_0164 or Deipe_0619 or Deipe_0620 | -
MNXR9724_i: Acetate:CoA ligase (ADP-forming) | CoA + acetate + ATP <=> acetyl-CoA(4-) + ADP + phosphate | intracellular | 6.2.1.13 | Deipe_0947 | -
MNXR4414_i: ATP:pyruvate,water phosphotransferase | H2O + pyruvate + ATP <=> 2 H(+) + AMP + phosphoenolpyruvate + phosphate | intracellular | 2.7.9.2 | Deipe_1943 | -
MNXR57656_i: ITP:oxaloacetate carboxy-lyase (adding ITP; phosphoenolpyruvate-forming) | H(+) + CO(2) + phosphoenolpyruvate + IDP <=> ITP(3-) + oxaloacetate | intracellular | 4.1.1.32, 4.1.1.49 | Deipe_3321 or Deipe_3745 | -
MNXR8294_i: diphosphate:acetate phosphotransferase | acetyl phosphate(2-) + phosphate <=> diphosphate(3-) + acetate | intracellular | 2.7.2.12 | Deipe_3714 | -
MNXR461_i: Acetyl phosphate phosphohydrolase | H2O + acetyl phosphate(2-) <=> H(+) + acetate + phosphate | intracellular | 3.6.1.7 | Deipe_3732 | -
MNXR60456_i: enzyme N6-(dihydrolipoyl)lysine:NAD+ oxidoreductase | H(+) + NADH(2-) + Enzyme N6-(lipoyl)lysine <=> dihydrolipoylprotein + NAD(+) | intracellular | 1.8.1.4 | Deipe_0915 or Deipe_1175 or Deipe_0913 or Deipe_0914 or Deipe_1181 or Deipe_1182 or Deipe_0855 or Deipe_0857 or Deipe_1178 or Deipe_2773 or Deipe_2774 | -
MNXR3231_i: (R)-S-Lactoylglutathione methylglyoxal-lyase (isomerizing) | methylglyoxal + glutathione <=> (R)-S-lactoylglutathionate(1-) | intracellular | 4.4.1.5 | Deipe_3019 | -
MNXR35686_i: Succinate:ubiquinone oxidoreductase | succinate(2-) + Ubiquinone <=> Ubiquinol + fumarate(2-) | intracellular | 1.3.5.1 | Deipe_2853 or Deipe_2854 or Deipe_2855 or Deipe_2856 | -

Genes: Deipe_0855, Deipe_0857, Deipe_2774, Deipe_0013, Deipe_0014, Deipe_0915, Deipe_1175, Deipe_1178, Deipe_2773, Deipe_1943, Deipe_3014, Deipe_0913, Deipe_0914, Deipe_1181, Deipe_1182, Deipe_3745, Deipe_3321, Deipe_2476, Deipe_0633, Deipe_0179, Deipe_0568, Deipe_1203, Deipe_0016, Deipe_0569, Deipe_2766, Deipe_3714, Deipe_2893, Deipe_3019, Deipe_0812, Deipe_0151, Deipe_0154, Deipe_3888, Deipe_0947, Deipe_0163, Deipe_0164, Deipe_0619, Deipe_0620, Deipe_3732, Deipe_2853, Deipe_2854, Deipe_2855, Deipe_2856